Inositol phosphate metabolism in Bacillus cereus VD014
Subsystem of AGORA2 Bacillus cereus VD014, a genome-scale metabolic model of Bacillus cereus VD014, version 2.01. It holds 4 reactions and 2 genes.

reaction | equation | compartment | EC | gene rule | PMID
Myo-Inositol 1-Phosphatase | H2O + 1D-myo-inositol 1-phosphate(2-) → myo-inositol + phosphate | cytosol | 3.1.3.25 | IIA_RS18675 | -
Myo-Inositol 3-Phosphatase | H2O + 1D-myo-inositol 3-phosphate(2-) → myo-inositol + phosphate | cytosol | 3.1.3.25 | IIA_RS18675 | -
Myo-Inositol 4-Phosphatase | H2O + 1D-myo-inositol 4-phosphate(2-) → myo-inositol + phosphate | cytosol | 3.1.3.25 | IIA_RS18675 | -
ATP:1-phosphatidyl-1D-myo-inositol-4-phosphate 5-phosphotransferase | ATP + 1-phosphatidyl-1D-myo-inositol 4-phosphate(3-) ⇌ ADP + H+ + phosphatidylinositol 4,5-bisphosphate | cytosol | - | WP_000836647.1 | -

Genes: IIA_RS18675, WP_000836647.1